# Microbial metabolism in diverse environments - Planctobacterium marinum (part 1 of 2)
KEGG pathway pmaw01120
Organism: Planctobacterium marinum (Prokaryotes > Bacteria > other Gammaproteobacteria > Planctobacterium)
Genes are placed on KEGG's reference pathway by orthology. The organism may not use every step.
Only part of this genome's gene assignments is listed here.
Class: Pathway map

[Pentose phosphate pathway (Pentose phosphate cycle) (module M00004, complete in this genome)]
(1) beta-D-Glucose 6-phosphate <=> D-Glucono-1,5-lactone 6-phosphate. beta-D-Glucose 6-phosphate + NADP+ <=> D-Glucono-1,5-lactone 6-phosphate + NADPH + H+ (R02736, EC 1.1.1.363, 1.1.1.49). Catalysed by glucose-6-phosphate 1-dehydrogenase: zwf (MACH26_14710). Alternatively: beta-D-Glucose 6-phosphate + NAD+ <=> D-Glucono-1,5-lactone 6-phosphate + NADH + H+ (R10907, EC 1.1.1.363). Catalysed by glucose-6-phosphate 1-dehydrogenase: zwf.
(2) D-Glucono-1,5-lactone 6-phosphate <=> 6-Phospho-D-gluconate. D-Glucono-1,5-lactone 6-phosphate + H2O <=> 6-Phospho-D-gluconate (R02035, EC 3.1.1.31). Catalysed by 6-phosphogluconolactonase: pgl (MACH26_14720).
(3) 6-Phospho-D-gluconate <=> D-Ribulose 5-phosphate. 6-Phospho-D-gluconate + NADP+ <=> D-Ribulose 5-phosphate + CO2 + NADPH + H+ (R01528, EC 1.1.1.44). Catalysed by 6-phosphogluconate dehydrogenase: gnd (MACH26_14900). Alternatively: 6-Phospho-D-gluconate + NAD+ <=> D-Ribulose 5-phosphate + CO2 + NADH + H+ (R10221, EC 1.1.1.343). Catalysed by 6-phosphogluconate dehydrogenase: gnd.
(4) D-Ribulose 5-phosphate <=> D-Xylulose 5-phosphate (R01529, EC 5.1.3.1). Catalysed by ribulose-phosphate 3-epimerase: rpe (MACH26_37300).
(5) From the product of step 3: D-Ribulose 5-phosphate <=> D-Ribose 5-phosphate. D-Ribose 5-phosphate <=> D-Ribulose 5-phosphate (R01056, EC 5.3.1.6). Catalysed by ribose 5-phosphate isomerase A: rpiA (MACH26_13510).
(6) D-Ribose 5-phosphate + D-Xylulose 5-phosphate <=> Sedoheptulose 7-phosphate + D-Glyceraldehyde 3-phosphate. Sedoheptulose 7-phosphate + D-Glyceraldehyde 3-phosphate <=> D-Ribose 5-phosphate + D-Xylulose 5-phosphate (R01641, EC 2.2.1.1). Catalysed by transketolase: tkt1 (MACH26_13390).
(7) Sedoheptulose 7-phosphate + D-Glyceraldehyde 3-phosphate <=> D-Erythrose 4-phosphate + D-Fructose 6-phosphate (R08575, EC 2.2.1.2). Catalysed by transaldolase: tal (MACH26_13050).
(8) D-Erythrose 4-phosphate + D-Xylulose 5-phosphate <=> D-Fructose 6-phosphate + D-Glyceraldehyde 3-phosphate. D-Fructose 6-phosphate + D-Glyceraldehyde 3-phosphate <=> D-Erythrose 4-phosphate + D-Xylulose 5-phosphate (R01067, EC 2.2.1.1). Catalysed by transketolase: tkt1.
(9) D-Fructose 6-phosphate <=> alpha-D-Glucose 6-phosphate. alpha-D-Glucose 6-phosphate <=> D-Fructose 6-phosphate (R13199, EC 5.3.1.9). Catalysed by glucose-6-phosphate isomerase: pgi (MACH26_13040).
(10) alpha-D-Glucose 6-phosphate <=> beta-D-Glucose 6-phosphate (R02739, EC 5.1.3.15, 5.3.1.9). Catalysed by glucose-6-phosphate 1-epimerase: MACH26_14850; glucose-6-phosphate isomerase: pgi.

[Methylcitrate cycle (module M00982, complete in this genome)]
(1) Oxaloacetate + Propanoyl-CoA <=> 2-Methylcitrate. 2-Methylcitrate + CoA <=> Propanoyl-CoA + Oxaloacetate + H2O (R00931, EC 2.3.3.5). Catalysed by 2-methylcitrate synthase: prpC (MACH26_24430).
(2) 2-Methylcitrate <=> 2-Methyl-trans-aconitate. 2-Methylcitrate <=> 2-Methyl-trans-aconitate + H2O (R11263, EC 4.2.1.117). Catalysed by 2-methylcitrate dehydratase (2-methyl-trans-aconitate forming): acnD (MACH26_24440).
(3) 2-Methyl-trans-aconitate <=> (Z)-But-2-ene-1,2,3-tricarboxylate (R11264, EC 5.3.3.-). Catalysed by 2-methylaconitate isomerase: MACH26_24450.
(4) (Z)-But-2-ene-1,2,3-tricarboxylate <=> (2S,3R)-3-Hydroxybutane-1,2,3-tricarboxylate. (2S,3R)-3-Hydroxybutane-1,2,3-tricarboxylate <=> (Z)-But-2-ene-1,2,3-tricarboxylate + H2O (R04425, EC 4.2.1.99). Catalysed by aconitate hydratase 2 / 2-methylisocitrate dehydratase: acnB (MACH26_11640).
(5) (2S,3R)-3-Hydroxybutane-1,2,3-tricarboxylate <=> Succinate. (2S,3R)-3-Hydroxybutane-1,2,3-tricarboxylate <=> Pyruvate + Succinate (R00409, EC 4.1.3.30). Catalysed by isocitrate/methylisocitrate lyase: MACH26_34040; methylisocitrate lyase: prpB (MACH26_24420).
(6) Succinate <=> Fumarate. Quinone + Succinate <=> Hydroquinone + Fumarate (R02164, EC 1.3.5.1). Catalysed by succinate dehydrogenase flavoprotein subunit: sdhA (MACH26_23800); succinate dehydrogenase iron-sulfur subunit: sdhB (MACH26_23790); succinate dehydrogenase cytochrome b subunit: sdhC (MACH26_23820); succinate dehydrogenase membrane anchor subunit: sdhD (MACH26_23810).
(7) Fumarate <=> (S)-Malate. (S)-Malate <=> Fumarate + H2O (R01082, EC 4.2.1.2). Catalysed by fumarate hydratase, class I: MACH26_19980; fumarate hydratase, class II: fumC (MACH26_05210).
(8) (S)-Malate <=> Oxaloacetate. (S)-Malate + NAD+ <=> Oxaloacetate + NADH + H+ (R00342, EC 1.1.1.37). Catalysed by malate dehydrogenase: mdh (MACH26_09090).

[Entner-Doudoroff pathway, glucose-6P => glyceraldehyde-3P + pyruvate (module M00008, complete in this genome)]
(1) beta-D-Glucose 6-phosphate <=> D-Glucono-1,5-lactone 6-phosphate. Reaction R02736 (zwf), as in step 1 of module M00004.
(2) D-Glucono-1,5-lactone 6-phosphate <=> 6-Phospho-D-gluconate. Reaction R02035 (pgl), as in step 2 of module M00004.
(3) 6-Phospho-D-gluconate <=> 2-Dehydro-3-deoxy-6-phospho-D-gluconate. 6-Phospho-D-gluconate <=> 2-Dehydro-3-deoxy-6-phospho-D-gluconate + H2O (R02036, EC 4.2.1.12). Catalysed by phosphogluconate dehydratase: edd (MACH26_14730).
(4) 2-Dehydro-3-deoxy-6-phospho-D-gluconate <=> D-Glyceraldehyde 3-phosphate + Pyruvate (R05605, EC 4.1.2.14). Catalysed by 2-dehydro-3-deoxyphosphogluconate aldolase / (4S)-4-hydroxy-2-oxoglutarate aldolase: eda_1 (MACH26_09720), eda_2 (MACH26_14750).

[Assimilatory sulfate reduction, sulfate => H2S (module M00176, complete in this genome)]
(1) Sulfate <=> Adenylyl sulfate. ATP + Sulfate <=> Diphosphate + Adenylyl sulfate (R00529, EC 2.7.7.4). Catalysed by sulfate adenylyltransferase subunit 1: MACH26_17210; sulfate adenylyltransferase subunit 2: cysD_1 (MACH26_03050), cysD_2 (MACH26_17240).
(2) Adenylyl sulfate <=> 3'-Phosphoadenylyl sulfate. ATP + Adenylyl sulfate <=> ADP + 3'-Phosphoadenylyl sulfate (R00509, EC 2.7.1.25). Catalysed by adenylylsulfate kinase: cysC (MACH26_17230).
(3) 3'-Phosphoadenylyl sulfate <=> Sulfite. Thioredoxin + 3'-Phosphoadenylyl sulfate <=> Thioredoxin disulfide + Sulfite + Adenosine 3',5'-bisphosphate (R02021, EC 1.8.4.8). Catalysed by phosphoadenosine phosphosulfate reductase: cysH (MACH26_34650).
(4) Sulfite <=> Hydrogen sulfide. Hydrogen sulfide + 3 NADP+ + 3 H2O <=> Sulfite + 3 NADPH + 3 H+ (R00858, EC 1.8.1.2). Catalysed by sulfite reductase (NADPH) flavoprotein alpha-component: cysJ (MACH26_34670); sulfite reductase (NADPH) hemoprotein beta-component: cysI (MACH26_34660).

[Reductive pentose phosphate cycle (Calvin cycle) (module M00165, partly present)]
(1) CO2 + D-Ribulose 1,5-bisphosphate <=> 3-Phospho-D-glycerate. Reaction R00024.
(2) 3-Phospho-D-glycerate <=> 3-Phospho-D-glyceroyl phosphate. ATP + 3-Phospho-D-glycerate <=> ADP + 3-Phospho-D-glyceroyl phosphate (R01512, EC 2.7.2.3). Catalysed by phosphoglycerate kinase: pgk (MACH26_13410).
(3) 3-Phospho-D-glyceroyl phosphate <=> D-Glyceraldehyde 3-phosphate. D-Glyceraldehyde 3-phosphate + Orthophosphate + NAD+ <=> 3-Phospho-D-glyceroyl phosphate + NADH + H+ (R01061, EC 1.2.1.12). Catalysed by glyceraldehyde 3-phosphate dehydrogenase (phosphorylating): MACH26_14860, gapB (MACH26_14930).
(4) D-Glyceraldehyde 3-phosphate <=> Glycerone phosphate (R01015, EC 5.3.1.1). Catalysed by triosephosphate isomerase (TIM): tpiA (MACH26_15710).
(5) D-Glyceraldehyde 3-phosphate + Glycerone phosphate <=> D-Fructose 1,6-bisphosphate. D-Fructose 1,6-bisphosphate <=> Glycerone phosphate + D-Glyceraldehyde 3-phosphate (R01068, EC 4.1.2.13). Catalysed by fructose-bisphosphate aldolase, class I: MACH26_13420; fructose-bisphosphate aldolase, class II: fbaA (MACH26_09730).
(6) D-Fructose 1,6-bisphosphate <=> D-Fructose 6-phosphate. D-Fructose 1,6-bisphosphate + H2O <=> D-Fructose 6-phosphate + Orthophosphate (R00762, EC 3.1.3.11). Catalysed by fructose-1,6-bisphosphatase I: fbp_1 (MACH26_09740), fbp_2 (MACH26_36840).
(7) D-Fructose 6-phosphate + D-Glyceraldehyde 3-phosphate <=> D-Erythrose 4-phosphate + D-Xylulose 5-phosphate. Reaction R01067 (tkt1), as in step 8 of module M00004.
(8) D-Erythrose 4-phosphate + Glycerone phosphate <=> Sedoheptulose 1,7-bisphosphate. Sedoheptulose 1,7-bisphosphate <=> Glycerone phosphate + D-Erythrose 4-phosphate (R01829, EC 4.1.2.13). Catalysed by fructose-bisphosphate aldolase, class I: MACH26_13420; fructose-bisphosphate aldolase, class II: fbaA.
(9) From the product of step 7: D-Erythrose 4-phosphate + D-Fructose 6-phosphate <=> Sedoheptulose 7-phosphate + D-Glyceraldehyde 3-phosphate. Reaction R08575 (tal), as in step 7 of module M00004.
(10) From the product of step 8: Sedoheptulose 1,7-bisphosphate <=> Sedoheptulose 7-phosphate. Reaction R01845.
(11) Sedoheptulose 7-phosphate + D-Glyceraldehyde 3-phosphate <=> D-Ribose 5-phosphate + D-Xylulose 5-phosphate. Reaction R01641 (tkt1), as in step 6 of module M00004.
(12) D-Ribose 5-phosphate <=> D-Ribulose 5-phosphate. Reaction R01056 (rpiA), as in step 5 of module M00004.
(13) From the product of step 11: D-Xylulose 5-phosphate <=> D-Ribulose 5-phosphate. Reaction R01529 (rpe), as in step 4 of module M00004.
(14) D-Ribulose 5-phosphate <=> D-Ribulose 1,5-bisphosphate. ATP + D-Ribulose 5-phosphate <=> ADP + D-Ribulose 1,5-bisphosphate (R01523, EC 2.7.1.19). Catalysed by phosphoribulokinase: MACH26_01270.

[Reductive citrate cycle (Arnon-Buchanan cycle) (module M00173, partly present)]
(1) Acetyl-CoA <=> Pyruvate. Reaction R01196 or R10866.
(2) Pyruvate <=> Phosphoenolpyruvate. ATP + Pyruvate + H2O <=> AMP + Phosphoenolpyruvate + Orthophosphate (R00199, EC 2.7.9.2). Catalysed by pyruvate, water dikinase: ppsA (MACH26_16700).
(3) Phosphoenolpyruvate <=> Oxaloacetate. Orthophosphate + Oxaloacetate <=> H2O + Phosphoenolpyruvate + CO2 (R00345, EC 4.1.1.31). Catalysed by phosphoenolpyruvate carboxylase: ppc (MACH26_41820).
(4) Oxaloacetate <=> (S)-Malate. Reaction R00342 (mdh), as in step 8 of module M00982.
(5) (S)-Malate <=> Fumarate. Reaction R01082 (MACH26_19980, fumC), as in step 7 of module M00982.
(6) Fumarate <=> Succinate. Reaction R02164 (sdhA, sdhB, sdhC, sdhD), as in step 6 of module M00982.
(7) Succinate <=> Succinyl-CoA. ATP + Succinate + CoA <=> ADP + Orthophosphate + Succinyl-CoA (R00405, EC 6.2.1.5). Catalysed by succinyl-CoA synthetase alpha subunit: MACH26_23750; succinyl-CoA synthetase beta subunit: sucC (MACH26_23760).
(8) Succinyl-CoA <=> 2-Oxoglutarate. Reaction R01197.
(9) 2-Oxoglutarate <=> Isocitrate. Isocitrate + NADP+ <=> 2-Oxoglutarate + CO2 + NADPH + H+ (R00267, EC 1.1.1.42). Catalysed by isocitrate dehydrogenase: idh (MACH26_16830).
(10) Isocitrate <=> cis-Aconitate. Isocitrate <=> cis-Aconitate + H2O (R01900, EC 4.2.1.3). Catalysed by aconitate hydratase 2 / 2-methylisocitrate dehydratase: acnB.
(11) cis-Aconitate <=> Citrate. Citrate <=> cis-Aconitate + H2O (R01325, EC 4.2.1.3). Catalysed by aconitate hydratase 2 / 2-methylisocitrate dehydratase: acnB.
(12) Citrate <=> (3S)-Citryl-CoA. Reaction R01322.
(13) (3S)-Citryl-CoA <=> Oxaloacetate + Acetyl-CoA. Reaction R00354.

[Formaldehyde assimilation, serine pathway (module M00346, partly present)]
(1) Glycine <=> L-Serine. 5,10-Methylenetetrahydrofolate + Glycine + H2O <=> Tetrahydrofolate + L-Serine (R00945, EC 2.1.2.1). Catalysed by glycine hydroxymethyltransferase: glyA (MACH26_30760).
(2) L-Serine <=> Hydroxypyruvate. L-Serine + Glyoxylate <=> Hydroxypyruvate + Glycine (R00588, EC 2.6.1.45). Catalysed by alanine-glyoxylate transaminase / serine-glyoxylate transaminase / serine-pyruvate transaminase: agxT (MACH26_24460).
(3) Hydroxypyruvate <=> D-Glycerate. D-Glycerate + NAD+ <=> Hydroxypyruvate + NADH + H+ (R01388, EC 1.1.1.81). Catalysed by glyoxylate/hydroxypyruvate reductase: MACH26_02540.
(4) D-Glycerate <=> 2-Phospho-D-glycerate. Reaction R08572.
(5) 2-Phospho-D-glycerate <=> Phosphoenolpyruvate. 2-Phospho-D-glycerate <=> Phosphoenolpyruvate + H2O (R00658, EC 4.2.1.11). Catalysed by enolase 1/2/3: eno (MACH26_24660).
(6) Phosphoenolpyruvate <=> Oxaloacetate. Reaction R00345 (ppc), as in step 3 of module M00173.
(7) Oxaloacetate <=> (S)-Malate. Reaction R00342 (mdh), as in step 8 of module M00982.
(8) (S)-Malate <=> L-Malyl-CoA. Reaction R01256.
(9) L-Malyl-CoA <=> Glyoxylate. Reaction R00473.
(10) Glyoxylate <=> Glycine. Reaction R00588 (agxT), as in step 2 of module M00346.

[Assimilatory nitrate reduction, nitrate => ammonia (module M00531, partly present)]
(1) Nitrate <=> Nitrite. Nitrite + Acceptor + H2O <=> Nitrate + Reduced acceptor (R00798, EC 1.7.99.-). Catalysed by assimilatory nitrate reductase catalytic subunit: nasA (MACH26_41190).
(2) Nitrite <=> Ammonia. Ammonia + 3 NAD+ + 2 H2O <=> Nitrite + 3 NADH + 3 H+ (R00787, EC 1.7.1.15). Catalysed by nitrite reductase (NADH) large subunit: MACH26_41210; nitrite reductase (NADH) small subunit: nirD-2 (MACH26_41200).

[Further reactions]
  Acetyl-CoA <=> Malonyl-CoA. ATP + Acetyl-CoA + HCO3- <=> ADP + Orthophosphate + Malonyl-CoA (R00742, EC 6.4.1.2). Catalysed by acetyl-CoA carboxylase, biotin carboxylase subunit: MACH26_38050; acetyl-CoA carboxylase carboxyl transferase subunit alpha: accA (MACH26_30990); acetyl-CoA carboxylase carboxyl transferase subunit beta: accD (MACH26_29380); acetyl-CoA carboxylase biotin carboxyl carrier protein: accB (MACH26_38060).
  3-Hydroxypropionyl-CoA <=> Propenoyl-CoA. 3-Hydroxypropionyl-CoA <=> Propenoyl-CoA + H2O (R03045, EC 4.2.1.17). Catalysed by 3-hydroxyacyl-CoA dehydrogenase / enoyl-CoA hydratase / 3-hydroxybutyryl-CoA epimerase: fadJ (MACH26_17360); 3-hydroxyacyl-CoA dehydrogenase / enoyl-CoA hydratase / 3-hydroxybutyryl-CoA epimerase / enoyl-CoA isomerase: fadB (MACH26_01980).
  Crotonoyl-CoA <=> (S)-3-Hydroxybutanoyl-CoA. (S)-3-Hydroxybutanoyl-CoA <=> Crotonoyl-CoA + H2O (R03026, EC 4.2.1.17). Catalysed by 3-hydroxyacyl-CoA dehydrogenase / enoyl-CoA hydratase / 3-hydroxybutyryl-CoA epimerase: fadJ; 3-hydroxyacyl-CoA dehydrogenase / enoyl-CoA hydratase / 3-hydroxybutyryl-CoA epimerase / enoyl-CoA isomerase: fadB.
  (S)-3-Hydroxybutanoyl-CoA <=> Acetoacetyl-CoA. (S)-3-Hydroxybutanoyl-CoA + NAD+ <=> Acetoacetyl-CoA + NADH + H+ (R01975, EC 1.1.1.35). Catalysed by 3-hydroxyacyl-CoA dehydrogenase / enoyl-CoA hydratase / 3-hydroxybutyryl-CoA epimerase: fadJ; 3-hydroxyacyl-CoA dehydrogenase / enoyl-CoA hydratase / 3-hydroxybutyryl-CoA epimerase / enoyl-CoA isomerase: fadB.
  Acetoacetyl-CoA <=> Acetyl-CoA. 2 Acetyl-CoA <=> CoA + Acetoacetyl-CoA (R00238, EC 2.3.1.16, 2.3.1.9). Catalysed by acetyl-CoA C-acetyltransferase: ivdA (MACH26_23180); acetyl-CoA acyltransferase: fadA (MACH26_01970), fadI (MACH26_17350).
  2-Hydroxymuconate <=> gamma-Oxalocrotonate (R03966, EC 5.3.2.6). Catalysed by 4-oxalocrotonate tautomerase: MACH26_40650.
  2-Hydroxy-5-methyl-cis,cis-muconate <=> 2-Oxo-5-methyl-cis-muconate (R05389, EC 5.3.2.6). Catalysed by 4-oxalocrotonate tautomerase: MACH26_40650.
  Oxaloacetate + Acetyl-CoA <=> Citrate. Citrate + CoA <=> Acetyl-CoA + H2O + Oxaloacetate (R00351, EC 2.3.3.1, 2.3.3.5). Catalysed by citrate synthase: MACH26_23830; 2-methylcitrate synthase: prpC.
  Isocitrate <=> Oxalosuccinate. Isocitrate + NADP+ <=> Oxalosuccinate + NADPH + H+ (R01899, EC 1.1.1.42). Catalysed by isocitrate dehydrogenase: idh.
  Oxalosuccinate <=> 2-Oxoglutarate. Oxalosuccinate <=> 2-Oxoglutarate + CO2 (R00268, EC 1.1.1.42). Catalysed by isocitrate dehydrogenase: idh.
  2-Oxoglutarate <=> L-Glutamate. L-Glutamate + NADP+ + H2O <=> 2-Oxoglutarate + Ammonia + NADPH + H+ (R00248, EC 1.4.1.13, 1.4.1.4). Catalysed by glutamate dehydrogenase (NADP+): gdhA (MACH26_25760); glutamate synthase (NADPH) large chain: gltB (MACH26_07050); glutamate synthase (NADPH) small chain: gltD (MACH26_07040).
  (S)-2-Hydroxyglutarate <=> 2-Oxoglutarate. (S)-2-Hydroxyglutarate + Quinone <=> 2-Oxoglutarate + Hydroquinone (R12217, EC 1.1.5.13). Catalysed by (S)-2-hydroxyglutarate dehydrogenase: MACH26_25600.
  Glutaryl-CoA <=> Crotonoyl-CoA. Glutaryl-CoA + Electron-transferring flavoprotein <=> Crotonoyl-CoA + Reduced electron-transferring flavoprotein + CO2 (R02488, EC 1.3.8.6). Catalysed by glutaryl-CoA dehydrogenase: MACH26_37140.
  L-Lysine <=> D-Lysine (R00460, EC 5.1.1.10). Catalysed by amino-acid racemase: MACH26_10620.
  (R)-2-Hydroxyglutarate <=> 2-Oxoglutarate (R13036, EC 1.1.-.-). Catalysed by (R)-2-hydroxyglutarate dehydrogenase: MACH26_16720.
  5-Carboxy-2-pentenoyl-CoA <=> (3S)-3-Hydroxyadipyl-CoA. 5-Carboxy-2-pentenoyl-CoA + H2O <=> (3S)-3-Hydroxyadipyl-CoA (R06942, EC 4.2.1.17). Catalysed by 3-hydroxyacyl-CoA dehydrogenase / enoyl-CoA hydratase / 3-hydroxybutyryl-CoA epimerase: fadJ; 3-hydroxyacyl-CoA dehydrogenase / enoyl-CoA hydratase / 3-hydroxybutyryl-CoA epimerase / enoyl-CoA isomerase: fadB.
  (3S)-3-Hydroxyadipyl-CoA <=> 3-Oxoadipyl-CoA. (3S)-3-Hydroxyadipyl-CoA + NAD+ <=> 3-Oxoadipyl-CoA + NADH + H+ (R06941, EC 1.1.1.35). Catalysed by 3-hydroxyacyl-CoA dehydrogenase / enoyl-CoA hydratase / 3-hydroxybutyryl-CoA epimerase: fadJ; 3-hydroxyacyl-CoA dehydrogenase / enoyl-CoA hydratase / 3-hydroxybutyryl-CoA epimerase / enoyl-CoA isomerase: fadB.
  3-Oxoadipyl-CoA <=> Succinyl-CoA. Succinyl-CoA + Acetyl-CoA <=> CoA + 3-Oxoadipyl-CoA (R00829, EC 2.3.1.16). Catalysed by acetyl-CoA acyltransferase: fadA, fadI.
  Acetate <=> Acetyl-CoA. ATP + Acetate + CoA <=> AMP + Diphosphate + Acetyl-CoA (R00235, EC 6.2.1.1). Catalysed by acetyl-CoA synthetase: acsA (MACH26_06450).
  10-Formyltetrahydrofolate <=> 5,10-Methenyltetrahydrofolate. 5,10-Methenyltetrahydrofolate + H2O <=> 10-Formyltetrahydrofolate + H+ (R01655, EC 3.5.4.9). Catalysed by methylenetetrahydrofolate dehydrogenase (NADP+) / methenyltetrahydrofolate cyclohydrolase: folD (MACH26_12310).
  5,10-Methenyltetrahydrofolate <=> 5,10-Methylenetetrahydrofolate. 5,10-Methylenetetrahydrofolate + NADP+ <=> 5,10-Methenyltetrahydrofolate + NADPH (R01220, EC 1.5.1.5). Catalysed by methylenetetrahydrofolate dehydrogenase (NADP+) / methenyltetrahydrofolate cyclohydrolase: folD.
  5,10-Methylenetetrahydrofolate <=> 5-Methyltetrahydrofolate. 5-Methyltetrahydrofolate + NAD+ <=> 5,10-Methylenetetrahydrofolate + NADH + H+ (R07168, EC 1.5.1.54). Catalysed by methylenetetrahydrofolate reductase (NADH): metF (MACH26_02020).
  (2R)-3-Sulfolactate <=> 3-Sulfopyruvate. (2R)-3-Sulfolactate + NAD+ <=> 3-Sulfopyruvate + NADH + H+ (R07136, EC 1.1.1.37). Catalysed by malate dehydrogenase: mdh.
  L-Aspartate <=> 4-Phospho-L-aspartate. ATP + L-Aspartate <=> ADP + 4-Phospho-L-aspartate (R00480, EC 2.7.2.4). Catalysed by aspartate kinase: lysC (MACH26_18660), MACH26_26440; bifunctional aspartokinase / homoserine dehydrogenase 1: thrA (MACH26_12990).
  4-Phospho-L-aspartate <=> L-Aspartate 4-semialdehyde. L-Aspartate 4-semialdehyde + Orthophosphate + NADP+ <=> 4-Phospho-L-aspartate + NADPH + H+ (R02291, EC 1.2.1.11). Catalysed by aspartate-semialdehyde dehydrogenase: asd (MACH26_29410).
  5-Carboxymethyl-2-hydroxymuconate <=> 5-Carboxy-2-oxohept-3-enedioate (R04379, EC 5.3.3.10). Catalysed by 5-carboxymethyl-2-hydroxymuconate isomerase: MACH26_02330.
  2-Dehydro-3-deoxy-D-gluconate <=> 2-Dehydro-3-deoxy-6-phospho-D-gluconate. ATP + 2-Dehydro-3-deoxy-D-gluconate <=> ADP + 2-Dehydro-3-deoxy-6-phospho-D-gluconate (R01541, EC 2.7.1.45). Catalysed by 2-dehydro-3-deoxygluconokinase: kdgK (MACH26_09710).
  3-Oxopropanoate <=> Acetyl-CoA. 3-Oxopropanoate + CoA + NAD+ <=> Acetyl-CoA + CO2 + NADH + H+ (R00705, EC 1.2.1.18, 1.2.1.27). Catalysed by malonate-semialdehyde dehydrogenase (acetylating) / methylmalonate-semialdehyde dehydrogenase: ivdB (MACH26_23130).
  3-Oxopropanoate <=> Acetyl-CoA. 3-Oxopropanoate + CoA + NADP+ <=> Acetyl-CoA + CO2 + NADPH + H+ (R00706, EC 1.2.1.18). Catalysed by malonate-semialdehyde dehydrogenase (acetylating) / methylmalonate-semialdehyde dehydrogenase: ivdB.
  D-Fructose 6-phosphate <=> D-Fructose 1,6-bisphosphate. ATP + D-Fructose 6-phosphate <=> ADP + D-Fructose 1,6-bisphosphate (R00756, EC 2.7.1.11). Catalysed by 6-phosphofructokinase 1: pfkA (MACH26_22850).
  Oxaloacetate <=> Phosphoenolpyruvate. ATP + Oxaloacetate <=> ADP + Phosphoenolpyruvate + CO2 (R00341, EC 4.1.1.49). Catalysed by phosphoenolpyruvate carboxykinase (ATP): pckA (MACH26_01240).
  (S)-Malate <=> Pyruvate + CO2. (S)-Malate + NADP+ <=> Pyruvate + CO2 + NADPH + H+ (R00216, EC 1.1.1.40). Catalysed by malate dehydrogenase (oxaloacetate-decarboxylating)(NADP+): MACH26_41800.
  3-(Methylthio)propanoyl-CoA <=> 3-(Methylthio)acryloyl-CoA. 3-(Methylthio)propanoyl-CoA + Acceptor <=> 3-(Methylthio)acryloyl-CoA + Reduced acceptor (R11130, EC 1.3.99.41). Catalysed by 3-(methylsulfanyl)propanoyl-CoA dehydrogenase: MACH26_07950.
  Acetaldehyde <=> Acetate. Acetaldehyde + NAD+ + H2O <=> Acetate + NADH + H+ (R00710, EC 1.2.1.3). Catalysed by aldehyde dehydrogenase (NAD+): MACH26_01890.
  Glycolate <=> Glyoxylate. Glycolate + NADP+ <=> Glyoxylate + NADPH + H+ (R00465, EC 1.1.1.79). Catalysed by glyoxylate/hydroxypyruvate reductase: MACH26_02540.
  Fumarate + Acetoacetate <=> 4-Fumarylacetoacetate. Acetoacetate + Fumarate <=> 4-Fumarylacetoacetate + H2O (R01364, EC 3.7.1.2). Catalysed by fumarylacetoacetate (FAA) hydrolase: MACH26_26140.
  (S)-Malate <=> Glyoxylate. (S)-Malate + CoA <=> Acetyl-CoA + H2O + Glyoxylate (R00472, EC 2.3.3.9). Catalysed by malate synthase: glcB (MACH26_34030).
  Pyruvate <=> Phosphoenolpyruvate. ATP + Pyruvate <=> ADP + Phosphoenolpyruvate (R00200, EC 2.7.1.40). Catalysed by pyruvate kinase: pykA (MACH26_14690).
  3-Phosphonopyruvate <=> Phosphonoacetaldehyde. 3-Phosphonopyruvate <=> Phosphonoacetaldehyde + CO2 (R04053, EC 4.1.1.82). Catalysed by phosphonopyruvate decarboxylase: MACH26_33040.
